A KEGG organism pathway
Organism: Flavobacterium sp. WV_118_3 (Prokaryotes > Bacteria > Bacteroidota > Flavobacterium)
Genes are placed on KEGG's reference pathway by orthology. The organism may not use every step.
Only part of this genome's gene assignments is listed here.

## Reaction sequence 1 (genes listed for only part of it)
(1) Acetyl-[acyl-carrier protein] + Malonyl-[acyl-carrier protein] => Acetoacetyl-[acp]. Acetyl-[acyl-carrier protein] + Malonyl-[acyl-carrier protein] <=> Acetoacetyl-[acp] + CO2 + Acyl-carrier protein (R04355, EC 2.3.1.179). Catalysed by 3-oxoacyl-[acyl-carrier-protein] synthase II: fabF (ABFU83_09580), fabF (ABFU83_14300).
(2) Acetoacetyl-[acp] <=> (3R)-3-Hydroxybutanoyl-[acyl-carrier protein]. (3R)-3-Hydroxybutanoyl-[acyl-carrier protein] + NADP+ <=> Acetoacetyl-[acp] + NADPH + H+ (R04533, EC 1.1.1.100). Catalysed by 3-oxoacyl-[acyl-carrier protein] reductase: fabG (ABFU83_06640).
(3) (3R)-3-Hydroxybutanoyl-[acyl-carrier protein] <=> But-2-enoyl-[acyl-carrier protein]. Reaction R04428.
(4) But-2-enoyl-[acyl-carrier protein] <=> Butyryl-[acp]. Reaction R04429 or R04430.
(5) Butyryl-[acp] + Malonyl-[acyl-carrier protein] => 3-Oxohexanoyl-[acp]. Butyryl-[acp] + Malonyl-[acyl-carrier protein] <=> 3-Oxohexanoyl-[acp] + CO2 + Acyl-carrier protein (R04952, EC 2.3.1.179). Catalysed by 3-oxoacyl-[acyl-carrier-protein] synthase II: fabF.
(6) 3-Oxohexanoyl-[acp] <=> (3R)-3-Hydroxyhexanoyl-[acyl-carrier protein]. (3R)-3-Hydroxyhexanoyl-[acyl-carrier protein] + NADP+ <=> 3-Oxohexanoyl-[acp] + NADPH + H+ (R04953, EC 1.1.1.100). Catalysed by 3-oxoacyl-[acyl-carrier protein] reductase: fabG.
(7) (3R)-3-Hydroxyhexanoyl-[acyl-carrier protein] <=> trans-Hex-2-enoyl-[acp]. Reaction R04954.
(8) trans-Hex-2-enoyl-[acp] <=> Hexanoyl-[acp]. Reaction R04955 or R04956.
(9) Hexanoyl-[acp] + Malonyl-[acyl-carrier protein] => 3-Oxooctanoyl-[acp]. Hexanoyl-[acp] + Malonyl-[acyl-carrier protein] <=> 3-Oxooctanoyl-[acp] + CO2 + Acyl-carrier protein (R04957, EC 2.3.1.179). Catalysed by 3-oxoacyl-[acyl-carrier-protein] synthase II: fabF.
(10) 3-Oxooctanoyl-[acp] <=> (3R)-3-Hydroxyoctanoyl-[acyl-carrier protein]. (3R)-3-Hydroxyoctanoyl-[acyl-carrier protein] + NADP+ <=> 3-Oxooctanoyl-[acp] + NADPH + H+ (R04536, EC 1.1.1.100). Catalysed by 3-oxoacyl-[acyl-carrier protein] reductase: fabG.
(11) (3R)-3-Hydroxyoctanoyl-[acyl-carrier protein] <=> trans-Oct-2-enoyl-[acp]. Reaction R04537.
(12) trans-Oct-2-enoyl-[acp] <=> Octanoyl-[acp]. Reaction R04958 or R04959.
(13) Octanoyl-[acp] + Malonyl-[acyl-carrier protein] => 3-Oxodecanoyl-[acp]. Octanoyl-[acp] + Malonyl-[acyl-carrier protein] <=> 3-Oxodecanoyl-[acp] + CO2 + Acyl-carrier protein (R04960, EC 2.3.1.179). Catalysed by 3-oxoacyl-[acyl-carrier-protein] synthase II: fabF.
(14) 3-Oxodecanoyl-[acp] <=> (3R)-3-Hydroxydecanoyl-[acyl-carrier protein]. (3R)-3-Hydroxydecanoyl-[acyl-carrier protein] + NADP+ <=> 3-Oxodecanoyl-[acp] + NADPH (R04534, EC 1.1.1.100). Catalysed by 3-oxoacyl-[acyl-carrier protein] reductase: fabG.
(15) (3R)-3-Hydroxydecanoyl-[acyl-carrier protein] <=> trans-Dec-2-enoyl-[acp]. Reaction R04535.
(16) trans-Dec-2-enoyl-[acp] <=> Decanoyl-[acp]. Reaction R04961 or R04962.
(17) Decanoyl-[acp] + Malonyl-[acyl-carrier protein] => 3-Oxododecanoyl-[acp]. Decanoyl-[acp] + Malonyl-[acyl-carrier protein] <=> 3-Oxododecanoyl-[acp] + CO2 + Acyl-carrier protein (R04963, EC 2.3.1.179). Catalysed by 3-oxoacyl-[acyl-carrier-protein] synthase II: fabF.
(18) 3-Oxododecanoyl-[acp] <=> (3R)-3-Hydroxydodecanoyl-[acyl-carrier protein]. (3R)-3-Hydroxydodecanoyl-[acyl-carrier protein] + NADP+ <=> 3-Oxododecanoyl-[acp] + NADPH + H+ (R04964, EC 1.1.1.100). Catalysed by 3-oxoacyl-[acyl-carrier protein] reductase: fabG.
(19) (3R)-3-Hydroxydodecanoyl-[acyl-carrier protein] <=> trans-Dodec-2-enoyl-[acp]. Reaction R04965.
(20) trans-Dodec-2-enoyl-[acp] <=> Dodecanoyl-[acyl-carrier protein]. Reaction R04724 or R04725.
(21) Dodecanoyl-[acyl-carrier protein] + Malonyl-[acyl-carrier protein] => 3-Oxotetradecanoyl-[acp]. Dodecanoyl-[acyl-carrier protein] + Malonyl-[acyl-carrier protein] <=> 3-Oxotetradecanoyl-[acp] + CO2 + Acyl-carrier protein (R04726, EC 2.3.1.179). Catalysed by 3-oxoacyl-[acyl-carrier-protein] synthase II: fabF.
(22) 3-Oxotetradecanoyl-[acp] <=> (3R)-3-Hydroxytetradecanoyl-[acyl-carrier protein]. (3R)-3-Hydroxytetradecanoyl-[acyl-carrier protein] + NADP+ <=> 3-Oxotetradecanoyl-[acp] + NADPH + H+ (R04566, EC 1.1.1.100). Catalysed by 3-oxoacyl-[acyl-carrier protein] reductase: fabG.
(23) (3R)-3-Hydroxytetradecanoyl-[acyl-carrier protein] <=> trans-Tetradec-2-enoyl-[acp]. Reaction R04568.
(24) trans-Tetradec-2-enoyl-[acp] <=> Tetradecanoyl-[acp]. Reaction R04966 or R04967.
(25) Tetradecanoyl-[acp] + Malonyl-[acyl-carrier protein] => 3-Oxohexadecanoyl-[acp]. Tetradecanoyl-[acp] + Malonyl-[acyl-carrier protein] <=> 3-Oxohexadecanoyl-[acp] + CO2 + Acyl-carrier protein (R04968, EC 2.3.1.179). Catalysed by 3-oxoacyl-[acyl-carrier-protein] synthase II: fabF.
(26) 3-Oxohexadecanoyl-[acp] <=> (3R)-3-Hydroxypalmitoyl-[acyl-carrier protein]. (3R)-3-Hydroxypalmitoyl-[acyl-carrier protein] + NADP+ <=> 3-Oxohexadecanoyl-[acp] + NADPH + H+ (R04543, EC 1.1.1.100). Catalysed by 3-oxoacyl-[acyl-carrier protein] reductase: fabG.
(27) (3R)-3-Hydroxypalmitoyl-[acyl-carrier protein] <=> trans-Hexadec-2-enoyl-[acp]. Reaction R04544.
(28) trans-Hexadec-2-enoyl-[acp] <=> Hexadecanoyl-[acp]. Reaction R04969 or R04970.

## Reaction sequence 2 (genes listed for only part of it)
(1) Acetyl-CoA <=> Malonyl-CoA. ATP + Acetyl-CoA + HCO3- <=> ADP + Orthophosphate + Malonyl-CoA (R00742, EC 6.4.1.2). Catalysed by acetyl-CoA carboxylase, biotin carboxylase subunit: accC (ABFU83_14035); acetyl-CoA carboxylase carboxyl transferase subunit alpha: ABFU83_02860; acetyl-CoA carboxylase carboxyl transferase subunit beta: accD (ABFU83_00050); acetyl-CoA carboxylase biotin carboxyl carrier protein: accB (ABFU83_14040).
(2) Malonyl-CoA => Malonyl-[acyl-carrier protein]. Malonyl-CoA + Acyl-carrier protein <=> CoA + Malonyl-[acyl-carrier protein] (R01626, EC 2.3.1.39). Catalysed by [acyl-carrier-protein] S-malonyltransferase: fabD (ABFU83_12710).
(3) From the substrate of step 1: Acetyl-CoA => Acetyl-[acyl-carrier protein]. Reaction R01624.
(4) Acetyl-[acyl-carrier protein] + Malonyl-[acyl-carrier protein] => Acetoacetyl-[acp]. Reaction R04355 (fabF), as in step 1 of reaction sequence 1.

## Further reactions
Acyl-[acyl-carrier protein] + Malonyl-[acyl-carrier protein] => 3-Oxoacyl-[acyl-carrier protein]. Acyl-[acyl-carrier protein] + Malonyl-[acyl-carrier protein] <=> 3-Oxoacyl-[acyl-carrier protein] + CO2 + Acyl-carrier protein (R02768, EC 2.3.1.179). Catalysed by 3-oxoacyl-[acyl-carrier-protein] synthase II: fabF.
3-Oxoacyl-[acyl-carrier protein] <=> (3R)-3-Hydroxyacyl-[acyl-carrier protein]. (3R)-3-Hydroxyacyl-[acyl-carrier protein] + NADP+ <=> 3-Oxoacyl-[acyl-carrier protein] + NADPH + H+ (R02767, EC 1.1.1.100). Catalysed by 3-oxoacyl-[acyl-carrier protein] reductase: fabG.
Hexadecanoyl-[acp] + Malonyl-[acyl-carrier protein] => 3-Oxostearoyl-[acp]. Hexadecanoyl-[acp] + Malonyl-[acyl-carrier protein] <=> 3-Oxostearoyl-[acp] + Acyl-carrier protein + CO2 (R07762, EC 2.3.1.179). Catalysed by 3-oxoacyl-[acyl-carrier-protein] synthase II: fabF.
3-Oxostearoyl-[acp] <=> (3R)-3-Hydroxyoctadecanoyl-[acyl-carrier protein]. 3-Oxostearoyl-[acp] + NADPH + H+ <=> (3R)-3-Hydroxyoctadecanoyl-[acyl-carrier protein] + NADP+ (R07763, EC 1.1.1.100). Catalysed by 3-oxoacyl-[acyl-carrier protein] reductase: fabG.

This pathway is Fatty acid biosynthesis - Flavobacterium sp. WV_118_3.
KEGG pathway flr00061
Class: Metabolism > Lipid metabolism

## Modules complete in this genome
Fatty acid biosynthesis, elongation (M00083)
